One subsystem of Saccharomyces cerevisiae S288c (matthiaskoenig/cy3sbml), a genome-scale metabolic model of Saccharomyces cerevisiae S288C: 61 reactions and 44 genes.
The model file names no subsystems; reactions are grouped by the subsystem or pathway that their identifiers have in BiGG, VMH, KEGG or MetaCyc, so a group may be only a fragment of its pathway.

- Isopentenyl diphosphate <-> Dimethylallyl diphosphate in the cytosol. isopentenyl-diphosphate D-isomerase (EC 5.3.3.2), encoded by IDI1.
- Isopentenyl diphosphate + Dimethylallyl diphosphate -> Diphosphate + Geranyl diphosphate in the cytosol. dimethylallyltranstransferase (EC 2.5.1.1), encoded by ERG20.
- Geranyl diphosphate + Isopentenyl diphosphate -> Diphosphate + Farnesyl diphosphate in the cytosol. geranyltranstransferase (EC 2.5.1.10), encoded by ERG20.
- chorismate + L-Glutamine -> L-Glutamate + 4-amino-4-deoxychorismate in the cytosol. 4-amino-4-deoxychorismate synthase (EC 2.6.1.85), encoded by ABZ1.
- 4-amino-4-deoxychorismate -> Pyruvate + H+ + 4-Aminobenzoate in the cytosol. 4-aminobenzoate synthase (EC 4.1.3.38), no gene assigned.
- L-Glutamate + ATP + Dihydropteroate -> Phosphate + ADP + 7,8-Dihydrofolate in the cytosol. DHFS (EC 6.3.2.12, 6.3.2.17), no gene assigned.
- Nicotinamide adenine dinucleotide phosphate - reduced + H+ + 7,8-Dihydrofolate -> Nicotinamide adenine dinucleotide phosphate + 5,6,7,8-Tetrahydrofolate in the cytosol. dihydrofolate reductase (EC 1.5.1.3), encoded by DFR1.
- L-Glutamate + L-Cysteine + ATP -> Phosphate + H+ + ADP + gamma-L-Glutamyl-L-cysteine in the cytosol. gamma-glutamylcysteine synthetase (EC 6.3.2.2), encoded by GSH1.
- gamma-L-Glutamyl-L-cysteine + ATP + Glycine -> Phosphate + Reduced glutathione + H+ + ADP in the cytosol. glutathione synthetase (EC 6.3.2.3), encoded by GSH2.
- H2O + S-Formylglutathione <-> Reduced glutathione + H+ + Formate in the cytosol. S-Formylglutathione hydralase (EC 3.1.2.12), encoded by YJL068C.
- L-Glutamate + ATP + tRNA (Glu) -> Diphosphate + L-Glutamyl-tRNA(Glu) + AMP in the cytosol. Glutamyl-tRNA synthetase (EC 6.1.1, 6.1.1.17, 6.1.1.24), encoded by GUS1.
- L-Glutamate + 2-Oxo-3-hydroxy-4-phosphobutanoate <-> 2-Oxoglutarate + O-Phospho-4-hydroxy-L-threonine in the cytosol. O-Phospho-4-hydroxy-L-threonine:2-oxoglutarate aminotransferase (EC 2.6.1.52), encoded by SER1.
- H2O + O-Phospho-4-hydroxy-L-threonine -> Phosphate + 4-Hydroxy-L-threonine in the cytosol. 4-Hydroxy-L-threonine synthase (EC 4.2.3, 4.2.3.1), encoded by THR4.
- Nicotinamide adenine dinucleotide phosphate - reduced + H+ + 5-Amino-6-(5'-phosphoribosylamino)uracil -> Nicotinamide adenine dinucleotide phosphate + 5-Amino-6-(5'-phosphoribitylamino)uracil in the cytosol. 5-amino-6-(5-phosphoribosylamino)uracil reductase (EC 1.1.1.193), encoded by RIB7.
- H2O + 5-Amino-6-(5'-phosphoribitylamino)uracil -> Phosphate + 4-(1-D-Ribitylamino)-5-aminouracil in the cytosol. pyrimidine phosphatase (EC 3.1.3.-, 3.1.3.104), no gene assigned.
- 3,4-dihydroxy-2-butanone 4-phosphate + 4-(1-D-Ribitylamino)-5-aminouracil -> 2 H2O + Phosphate + 6,7-Dimethyl-8-(1-D-ribityl)lumazine in the cytosol. riboflavin synthase (EC 2.5.1.78, 2.5.1.9), encoded by RIB4.
- 2 6,7-Dimethyl-8-(1-D-ribityl)lumazine -> Riboflavin + 4-(1-D-Ribitylamino)-5-aminouracil in the cytosol. riboflavin synthase (EC 2.5.1.9), encoded by RIB5.
- ATP + Riboflavin -> H+ + ADP + FMN in the cytosol. riboflavin kinase (EC 2.7.1.26), encoded by FMN1.
- H+ + ATP + FMN -> Diphosphate + Flavin adenine dinucleotide oxidized in the cytosol. FMN adenylyltransferase (EC 2.7.7.2), encoded by FAD1.
- L-Aspartate + H+ -> beta-Alanine + CO2 in the cytosol. aspartate 1-decarboxylase (EC 4.1.1.11, 4.1.1.15), no gene assigned.
- beta-Alanine + (R)-Pantoate + ATP -> Diphosphate + H+ + (R)-Pantothenate + AMP in the cytosol. pantothenate synthase (EC 6.3.2.1), encoded by PAN6.
- ATP + (R)-Pantothenate -> H+ + ADP + D-4'-Phosphopantothenate in the cytosol. pantothenate kinase (EC 2.7.1.33), encoded by CAB1.
- CTP + L-Cysteine + D-4'-Phosphopantothenate -> Diphosphate + H+ + CMP + N-((R)-4-Phosphopantothenoyl)-L-cysteine in the cytosol. phosphopantothenate-cysteine ligase (EC 6.3.2.5), no gene assigned.
- H+ + N-((R)-4-Phosphopantothenoyl)-L-cysteine -> CO2 + Pantetheine 4'-phosphate in the cytosol. phosphopantothenoylcysteine decarboxylase (EC 4.1.1.36), no gene assigned.
- H+ + ATP + Pantetheine 4'-phosphate -> Diphosphate + Dephospho-CoA in the cytosol. pantetheine-phosphate adenylyltransferase (EC 2.7.7.3), no gene assigned.
- Dephospho-CoA + ATP -> H+ + ADP + Coenzyme A in the cytosol. dephospho-CoA kinase (EC 2.7.1.24), no gene assigned.
- S-Adenosyl-L-methionine + 8-Amino-7-oxononanoate <-> S-Adenosyl-4-methylthio-2-oxobutanoate + 7,8-Diaminononanoate in the cytosol. adenosylmethionine-8-amino-7-oxononanoate transaminase (EC 2.6.1.62), encoded by BIO3.
- CO2 + 7,8-Diaminononanoate + ATP <-> Dethiobiotin + Phosphate + 3 H+ + ADP in the cytosol. dethiobiotin synthase (EC 6.3.3.3), encoded by BIO4.
- chorismate -> Pyruvate + 4-Hydroxybenzoate in the cytosol. Chorismate pyruvate lyase (EC 4.1.3.40), encoded by TRP3 or TRP2.
- D-Ribulose 5-phosphate -> 3,4-dihydroxy-2-butanone 4-phosphate + H+ + Formate in the cytosol. 3,4-Dihydroxy-2-butanone-4-phosphate synthase (EC 4.1.99.12), no gene assigned.
- Oxidized glutathione + Nicotinamide adenine dinucleotide phosphate - reduced + H+ -> 2 Reduced glutathione + Nicotinamide adenine dinucleotide phosphate in the cytosol. glutathione oxidoreductase (EC 1.8.1.7), encoded by GLR1.
- H2O + GTP -> 2-Amino-4-hydroxy-6-(erythro-1,2,3-trihydroxypropyl)dihydropteridine triphosphate + Formate in the cytosol. GTPCI (EC 3.5.4.16), encoded by FOL2.
- H2O + 2-Amino-4-hydroxy-6-(erythro-1,2,3-trihydroxypropyl)dihydropteridine triphosphate -> Diphosphate + Dihydroneopterin monophosphate + H+ in the cytosol. Dihydroneopterin triphosphate pyrophosphatase (EC 3.6.1.67), no gene assigned.
- H2O + Dihydroneopterin monophosphate -> Phosphate + Dihydroneopterin in the cytosol. Dihydroneopterin monophosphate dephosphorylase (EC 3.6.1, 3.6.1.-), encoded by GET3.
- 4-Methyl-5-(2-hydroxyethyl)-thiazole + ATP -> 4-Methyl-5-(2-phosphoethyl)-thiazole + H+ + ADP in the cytosol. hydroxyethylthiazole kinase (EC 2.7.1.50), encoded by THI6.
- 4-Methyl-5-(2-phosphoethyl)-thiazole + H+ + 2-Methyl-4-amino-5-hydroxymethylpyrimidine diphosphate -> Diphosphate + Thiamin monophosphate in the cytosol. thiamine-phosphate diphosphorylase (EC 2.5.1.3), encoded by THI6.
- Thiamin monophosphate + ATP <-> ADP + Thiamine diphosphate in the cytosol. thiamine-phosphate kinase (EC 2.7.4.16), no gene assigned.
- ATP + 4-Amino-5-hydroxymethyl-2-methylpyrimidine -> ADP + H+ + 4-Amino-2-methyl-5-phosphomethylpyrimidine in the cytosol. hydroxymethylpyrimidine kinase (ATP) (EC 2.7.1.49), encoded by THI21 or THI20 or THI22.
- ATP + 4-Amino-2-methyl-5-phosphomethylpyrimidine -> ADP + 2-Methyl-4-amino-5-hydroxymethylpyrimidine diphosphate in the cytosol. phosphomethylpyrimidine kinase (EC 2.7.4.7), encoded by THI21 or THI20.
- 5,10-Methylenetetrahydrofolate + 3-Methyl-2-oxobutanoate + H2O -> 2-Dehydropantoate + 5,6,7,8-Tetrahydrofolate in the cytosol. 3-methyl-2-oxobutanoate hydroxymethyltransferase (EC 2.1.2.11), encoded by ECM31.
- 2-Dehydropantoate + Nicotinamide adenine dinucleotide phosphate - reduced + H+ -> (R)-Pantoate + Nicotinamide adenine dinucleotide phosphate in the cytosol. 2-dehydropantoate 2-reductase (EC 1.1.1.169), encoded by PAN5.
- ATP + Nicotinamide adenine dinucleotide -> H+ + ADP + Nicotinamide adenine dinucleotide phosphate in the cytosol. NAD kinase (EC 2.7.1.23), encoded by YEF1 or UTR1 or POS5.
- H2O + Nicotinamide adenine dinucleotide -> Nicotinamide + H+ + ADPribose in the cytosol. NAD nucleosidase (EC 3.2.2.5, 3.2.2.6, 3.5.1.-), no gene assigned.
- H2O + Nicotinamide <-> Ammonium + Nicotinate in the cytosol. nicotinamidase (EC 3.5.1.19), encoded by PNC1.
- H2O + Nicotinamide adenine dinucleotide phosphate -> Phosphate + Nicotinamide adenine dinucleotide in the cytosol. NADP phosphatase (EC 3.1.3.-, 3.1.3.1, 3.1.3.2), no gene assigned.
- Deamino-NAD+ + ATP + Ammonium -> Diphosphate + H+ + Nicotinamide adenine dinucleotide + AMP in the cytosol. NAD synthase (nh3) (EC 6.3.1.5, 6.3.5.1), encoded by QNS1.
- H+ + ATP + NMN -> Diphosphate + Nicotinamide adenine dinucleotide in the cytosol. nicotinamide-nucleotide adenylyltransferase (EC 2.7.7.1, 2.7.7.18), encoded by NMA2.
- 2 5-Amino-4-oxopentanoate -> 2 H2O + H+ + Porphobilinogen in the cytosol. porphobilinogen synthase (EC 4.2.1.24), encoded by HEM2.
- H2O + 4 Porphobilinogen -> Hydroxymethylbilane + 4 Ammonium in the cytosol. hydroxymethylbilane synthase (EC 2.5.1.61, 4.3.1.8), encoded by HEM3.
- Hydroxymethylbilane -> Uroporphyrinogen III + H2O in the cytosol. uroporphyrinogen-III synthase (EC 4.2.1.75), encoded by HEM4.
- Uroporphyrinogen III + 2 S-Adenosyl-L-methionine -> H+ + dihydrosirohydrochlorin + 2 S-Adenosyl-L-homocysteine in the cytosol. uroporphyrinogen methyltransferase (EC 2.1.1.107), encoded by MET1.
- Uroporphyrinogen III + 4 H+ -> 4 CO2 + Coproporphyrinogen III in the cytosol. uroporphyrinogen decarboxylase (uroporphyrinogen III) (EC 4.1.1.37), encoded by HEM12.
- O2 + 2 H+ + Coproporphyrinogen III -> 2 H2O + 2 CO2 + Protoporphyrinogen IX in the cytosol. coproporphyrinogen oxidase (O2 required) (EC 1.3.3.3), encoded by HEM13.
- Pyridoxal + ATP -> H+ + ADP + Pyridoxal 5'-phosphate in the cytosol. pyridoxal kinase (EC 2.7.1.35), no gene assigned.
- Pyridoxine 5'-phosphate + O2 <-> Pyridoxal 5'-phosphate + Hydrogen peroxide in the cytosol. pyridoxine 5'-phosphate oxidase (EC 1.4.3.5), encoded by PDX3.
- ATP + Pyridoxine -> Pyridoxine 5'-phosphate + H+ + ADP in the cytosol. pyridoxine kinase (EC 2.7.1.35), no gene assigned.
- Iminoaspartate + Dihydroxyacetone phosphate -> 2 H2O + Phosphate + Quinolinate + H+ in the cytosol. QULNS (EC 2.5.1.72), no gene assigned.
- 5-Phospho-alpha-D-ribose 1-diphosphate + Quinolinate + 2 H+ -> Diphosphate + CO2 + Nicotinate D-ribonucleotide in the cytosol. nicotinate-nucleotide diphosphorylase (carboxylating) (EC 2.4.2.19), encoded by BNA6.
- Pyridoxamine 5'-phosphate + H2O -> Phosphate + Pyridoxamine in the cytosol. hypothetical enyme (EC 3.1.3.74), no gene assigned.
- ATP + Pyridoxamine -> Pyridoxamine 5'-phosphate + H+ + ADP in the cytosol. pyridoxamine kinase (EC 2.7.1.35), no gene assigned.
- Pyridoxamine 5'-phosphate + H2O + O2 -> Hydrogen peroxide + Pyridoxal 5'-phosphate + Ammonium in the cytosol. pyridoxamine 5'-phosphate oxidase (EC 1.4.3.5), encoded by PDX3.

Subsystem: Cofactor and Prosthetic Group Biosynthesis